Organism: Mus musculus
Category: Metabolite Pathway / Metabolic
Propagated by homology from PW020805

## Summary
A triglyceride (TG, triacylglycerol, TAG, or triacylglyceride) is an ester derived from glycerol and three fatty acids. Triglycerides are the main constituents of body fat in humans and other animals, as well as vegetable fat. They are also present in the blood to enable the bidirectional transference of adipose fat and blood glucose from the liver, and are a major component of human skin oils. (Wikipedia) De novo biosynthesis of triglycerides is also known as the phosphatidic acid pathway, and it is mainly associated with the liver and adipose tissue. All membrane-localized enzymes are coloured dark green in the image. First, dihydroxyacetone phosphate (or glycerone phosphate) from glycolysis is used by the cytosolic enzyme glycerol-3-phosphate dehydrogenase [NAD(+)] to synthesize sn-glycerol 3-phosphate. Second, the mitochondrial outer membrane enzyme glycerol-3-phosphate acyltransferase esterifies an acyl-group to the sn-1 position of sn-glycerol 3-phosphate to form 1-acyl-sn-glycerol 3-phosphate (lysophosphatidic acid or LPA). The next three steps are localized to the endoplasmic reticulum membrane. The enzyme 1-acyl-sn-glycerol-3-phosphate acyltransferase converts LPA into phosphatidic acid (1,2-diacyl-sn-glycerol 3-phosphate) by esterifying an acyl-group to the sn-2 position of the glycerol backbone. Next, magnesium-dependent phosphatidate phosphatase catalyzes the conversion of phosphatidic acid into diacylglycerol. Last, the enzyme diacylglycerol O-acyltransferase synthesizes triacylglycerol from diacylglycerol and a fatty acyl-CoA.

## Reactions among these elements
1. Dihydroxyacetone phosphate + NADH => Glycerol 3-phosphate + NAD; catalysed by Glycerol-3-phosphate dehydrogenase [NAD(+)], cytoplasmic (Gpd1)
2. Docosanoyl-CoA + Glycerol 3-phosphate => Coenzyme A + LysoPA(22:0/0:0); catalysed by Glycerol-3-phosphate acyltransferase (Gpam)
3. LysoPA(22:0/0:0) + Osbondoyl-CoA => Coenzyme A + PA(22:0/22:5(4Z,7Z,10Z,13Z,16Z)); catalysed by 1-Acyl-sn-glycerol-3-phosphate acyltransferase (Agpat2)
4. PA(22:0/22:5(4Z,7Z,10Z,13Z,16Z)) + Water => DG(22:0/22:5(4Z,7Z,10Z,13Z,16Z)/0:0) + Phosphate; catalysed by Phosphatidate phosphatase (Lpin1)
5. DG(22:0/22:5(4Z,7Z,10Z,13Z,16Z)/0:0) + Arachidonyl-CoA => TG(22:0/22:5(4Z,7Z,10Z,13Z,16Z)/20:4(5Z,8Z,11Z,14Z)) + Coenzyme A; catalysed by Diacylglycerol O-acyltransferase

## Proteins
Glycerol-3-phosphate dehydrogenase [NAD(+)], cytoplasmic (Gpd1, P13707)

## Metabolites
Arachidonyl-CoA; Coenzyme A; DG(22:0/22:5(4Z,7Z,10Z,13Z,16Z)/0:0); Dihydroxyacetone phosphate; Docosanoyl-CoA; Glycerol 3-phosphate; Hydrogen Ion; LysoPA(22:0/0:0); NAD; NADH; Osbondoyl-CoA; PA(22:0/22:5(4Z,7Z,10Z,13Z,16Z)); Phosphate; TG(22:0/22:5(4Z,7Z,10Z,13Z,16Z)/20:4(5Z,8Z,11Z,14Z)); Water

## References
PMID 3027100, PMID 3755721, PMID 3015943, PMID 1721057, PMID 16682971, PMID 16141072, PMID 9299423, PMID 14656967, PMID 15367102, PMID 11792863, PMID 11138012, PMID 9789033

Pathway: De Novo Triacylglycerol Biosynthesis TG(22:0/22:5(4Z,7Z,10Z,13Z,16Z)/20:4(5Z,8Z,11Z,14Z)) (SMP0134297, PW135965)